Reactions with no subsystem in an organism or community that the file does not name (part 379 of 453)
Subsystem of ATLASmodel_new (apachecolab/GEM-Generation-Pipeline), a genome-scale metabolic model of an organism or community that the file does not name. It holds 133845 reactions.

110193. R106680
   Phytol + (6S)-6beta-Hydroxy-1,4,5,6-tetrahydronicotinamide-adenine dinucleotide phosphate <=> (6S)-6beta-Hydroxy-1,4,5,6-tetrahydronicotinamide-adenine dinucleotide + Phytyl phosphate

110194. R106681
   Phytol + 2,3,2'3'-Tetrakis(3-hydroxytetradecanoyl)-D-glucosaminyl-1,6-beta-D-glucosamine 1,4'-bisphosphate <=> Lipid A disaccharide + Phytyl phosphate

110195. R106683
   Phytol + Kanamycin A 3'-phosphate <=> Kanamycin A + Phytyl phosphate

110196. R106455
   3'-AMP + Kanamycin A 3'-phosphate <=> Adenosine 3',5'-bisphosphate + Kanamycin A

110197. R106861
   Salicin + Kanamycin A 3'-phosphate <=> Kanamycin A + Salicin 6-phosphate

110198. R107058
   Sorbose + Kanamycin A 3'-phosphate <=> Kanamycin A + Sorbose 1-phosphate

110199. R107282
   Geraniol + Kanamycin A 3'-phosphate <=> Polyprenyl phosphate + Kanamycin A

110200. R107616
   Viomycin + Kanamycin A 3'-phosphate <=> Kanamycin A + O-Phosphoviomycin

110201. R107748
   Galactose + Kanamycin A 3'-phosphate <=> Kanamycin A + Aldohexose 6-phosphate

110202. R108171
   Threonate + Kanamycin A 3'-phosphate <=> Kanamycin A + 4-Phospho-D-erythronate

110203. R108306
   Destomysin + Kanamycin A 3'-phosphate <=> Kanamycin A + 7''-O-Phosphohygromycin

110204. R108608
   Nebularine + Kanamycin A 3'-phosphate <=> Kanamycin A + Purine mononucleotide

110205. R108842
   Xanthosine + Kanamycin A 3'-phosphate <=> Xanthosine 5'-phosphate + Kanamycin A

110206. R108918
   Deoxyribose + Kanamycin A 3'-phosphate <=> 2-Deoxy-D-ribose 5-phosphate + Kanamycin A

110207. R109083
   1-Acylglycerol + Kanamycin A 3'-phosphate <=> 1-Acyl-sn-glycerol 3-phosphate + Kanamycin A

110208. R109202
   D-Hamamelose + Kanamycin A 3'-phosphate <=> Kanamycin A + D-Hamamelose 2(1)-phosphate

110209. R109450
   D-Erythrulose + Kanamycin A 3'-phosphate <=> Kanamycin A + Erythrulose 1-phosphate

110210. R109451
   D-Erythrulose + Kanamycin A 3'-phosphate <=> Kanamycin A + D-Erythrulose 4-phosphate

110211. R109869
   Sedoheptulose + Kanamycin A 3'-phosphate <=> Kanamycin A + alpha-D-Sedoheptulopyranose 7-phosphate

110212. R110023
   (5')ppPur-mRNA + Kanamycin A 3'-phosphate <=> Kanamycin A + 5'-Triphospho-[mRNA]

110213. R110255
   2-Acylglycerol + Kanamycin A 3'-phosphate <=> Kanamycin A + 2-Acyl-sn-glycerol 3-phosphate

110214. R110483
   Deoxynucleoside + Kanamycin A 3'-phosphate <=> Deoxyribonucleotide + Kanamycin A

110215. R110759
   O-Alkylglycerone + Kanamycin A 3'-phosphate <=> Kanamycin A + O-Alkylglycerone phosphate

110216. R110970
   L-Seryl-tRNA(Ser) + Kanamycin A 3'-phosphate <=> Kanamycin A + O-Phosphoseryl-tRNA(Sec)

110217. R110954
   L-Seryl-tRNA(Ser) + Dihydrostreptomycin 6,3''-bis-phosphate <=> Dihydrostreptomycin 3''-phosphate + O-Phosphoseryl-tRNA(Sec)

110218. R110955
   L-Seryl-tRNA(Ser) + N-Acetyl-D-glucosamine 1,6-bisphosphate <=> N-Acetyl-D-glucosamine 6-phosphate + O-Phosphoseryl-tRNA(Sec)

110219. R110956
   L-Seryl-tRNA(Ser) + N-Acetyl-D-glucosamine 1,6-bisphosphate <=> N-Acetyl-D-glucosamine 1-phosphate + O-Phosphoseryl-tRNA(Sec)

110220. R110957
   L-Seryl-tRNA(Ser) + L-Fucose 1-phosphate <=> L-Rhamnose + O-Phosphoseryl-tRNA(Sec)

110221. R110958
   L-Seryl-tRNA(Ser) + Uridine 2'-phosphate <=> Uridine + O-Phosphoseryl-tRNA(Sec)

110222. R110959
   L-Seryl-tRNA(Ser) + 1-(5-Phosphoribosyl)imidazole-4-acetate <=> (1-Ribosylimidazole)-4-acetate + O-Phosphoseryl-tRNA(Sec)

110223. R110960
   L-Seryl-tRNA(Ser) + ADPribose 2'-phosphate <=> ADP-ribose + O-Phosphoseryl-tRNA(Sec)

110224. R110961
   L-Seryl-tRNA(Ser) + N-Glycolyl-D-mannosamine 6-phosphate <=> N-Glycolyl-D-glucosamine + O-Phosphoseryl-tRNA(Sec)

110225. R110962
   L-Seryl-tRNA(Ser) + Cytidine 2'-phosphate <=> Cytidine + O-Phosphoseryl-tRNA(Sec)

110226. R110963
   L-Seryl-tRNA(Ser) + 1-Phospho-alpha-D-galacturonate <=> D-Glucuronate + O-Phosphoseryl-tRNA(Sec)

110227. R110966
   L-Seryl-tRNA(Ser) + Shikimate 3-phosphate <=> Shikimate + O-Phosphoseryl-tRNA(Sec)

110228. R110967
   L-Seryl-tRNA(Ser) + Streptamine phosphate <=> Streptamine + O-Phosphoseryl-tRNA(Sec)

110229. R110968
   L-Seryl-tRNA(Ser) + (6S)-6beta-Hydroxy-1,4,5,6-tetrahydronicotinamide-adenine dinucleotide phosphate <=> (6S)-6beta-Hydroxy-1,4,5,6-tetrahydronicotinamide-adenine dinucleotide + O-Phosphoseryl-tRNA(Sec)

110230. R110969
   L-Seryl-tRNA(Ser) + 2,3,2'3'-Tetrakis(3-hydroxytetradecanoyl)-D-glucosaminyl-1,6-beta-D-glucosamine 1,4'-bisphosphate <=> Lipid A disaccharide + O-Phosphoseryl-tRNA(Sec)

110231. R110971
   L-Seryl-tRNA(Ser) + 3-Phospho-D-erythronate <=> Threonate + O-Phosphoseryl-tRNA(Sec)

110232. R110972
   L-Seryl-tRNA(Ser) + 5-Phosphonooxy-L-lysine <=> O-Phosphoseryl-tRNA(Sec) + L-Hydroxylysine

110233. R110973
   L-Seryl-tRNA(Ser) + Nucleoside 2'-phosphate <=> Nucleoside + O-Phosphoseryl-tRNA(Sec)

110234. R110974
   L-Seryl-tRNA(Ser) + Streptamine 4-phosphate <=> Streptamine + O-Phosphoseryl-tRNA(Sec)

110235. R110975
   L-Seryl-tRNA(Ser) + 3'-Phosphopolynucleotide <=> tRNA + O-Phosphoseryl-tRNA(Sec)

110236. R110976
   L-Seryl-tRNA(Ser) + Deoxy-5-methylcytidylate <=> 5-Methyl-2'-deoxycytidine + O-Phosphoseryl-tRNA(Sec)

110237. R110977
   L-Seryl-tRNA(Ser) + Pyrimidine 5'-nucleotide <=> Pyrimidine nucleoside + O-Phosphoseryl-tRNA(Sec)

110238. R110978
   L-Seryl-tRNA(Ser) + 2'-Phosphoadenylylsulfate <=> Adenylyl sulfate + O-Phosphoseryl-tRNA(Sec)

110239. R110979
   L-Seryl-tRNA(Ser) + 3-(ADP)-2-phosphoglycerate <=> 3-(ADP)-glycerate + O-Phosphoseryl-tRNA(Sec)

110240. R110980
   L-Seryl-tRNA(Ser) + Streptomycin 3''-phosphate <=> Streptomycin + O-Phosphoseryl-tRNA(Sec)

110241. R110981
   L-Seryl-tRNA(Ser) + alpha-D-Xylose 1-phosphate <=> D-Xylose + O-Phosphoseryl-tRNA(Sec)

110242. R110982
   L-Seryl-tRNA(Ser) + D-Galactosamine 1-phosphate <=> D-Glucosamine + O-Phosphoseryl-tRNA(Sec)

110243. R110983
   L-Seryl-tRNA(Ser) + Oleandomycin 2'-O-phosphate <=> Oleandomycin + O-Phosphoseryl-tRNA(Sec)

110244. R110984
   L-Seryl-tRNA(Ser) + alpha-D-Glucose 3-phosphate <=> D-Glucose + O-Phosphoseryl-tRNA(Sec)

110245. R110985
   L-Seryl-tRNA(Ser) + 2-Deoxystreptamine phospahte <=> 2-Deoxystreptamine + O-Phosphoseryl-tRNA(Sec)

110246. R110986
   L-Seryl-tRNA(Ser) + Adenosine 2',5'-bisphosphate <=> AMP + O-Phosphoseryl-tRNA(Sec)

110247. R110987
   L-Seryl-tRNA(Ser) + 5-Fluorodeoxyuridine monophosphate <=> 5-Fluorodeoxyuridine + O-Phosphoseryl-tRNA(Sec)

110248. R110989
   L-Seryl-tRNA(Ser) + 1-Alkyl-sn-glycero-3-phosphate <=> 1-Alkyl-sn-glycerol + O-Phosphoseryl-tRNA(Sec)

110249. R110990
   L-Seryl-tRNA(Ser) + 2-Deoxystreptamine 4-phosphate <=> 2-Deoxystreptamine + O-Phosphoseryl-tRNA(Sec)

110250. R110991
   L-Seryl-tRNA(Ser) + 7-Methylguanosine 5'-phosphate <=> O-Phosphoseryl-tRNA(Sec) + N7-Methylguanosine

110251. R110992
   L-Seryl-tRNA(Ser) + S-Methyl-5-thio-D-ribose 1-phosphate <=> 5-Methylthio-D-ribose + O-Phosphoseryl-tRNA(Sec)

110252. R110993
   L-Seryl-tRNA(Ser) + Dihydrostreptomycin 3''-phosphate <=> Dihydrostreptomycin + O-Phosphoseryl-tRNA(Sec)

110253. R110994
   L-Seryl-tRNA(Ser) + S-Methyl-3-phospho-1-thio-D-glycerate <=> S-Methyl-1-thio-D-glycerate + O-Phosphoseryl-tRNA(Sec)

110254. R110997
   L-Seryl-tRNA(Ser) + Dihydroneopterin phosphate <=> 2-Amino-4-hydroxy-6-(D-erythro-1,2,3-trihydroxypropyl)-7,8-dihydropteridine + O-Phosphoseryl-tRNA(Sec)

110255. R110998
   L-Seryl-tRNA(Ser) + Coenzyme B <=> 7-Mercaptoheptanoylthreonine + O-Phosphoseryl-tRNA(Sec)

110256. R106476
   3'-AMP + Coenzyme B <=> Adenosine 3',5'-bisphosphate + 7-Mercaptoheptanoylthreonine

110257. R106725
   Phytol + Coenzyme B <=> 7-Mercaptoheptanoylthreonine + Phytyl phosphate

110258. R106895
   Salicin + Coenzyme B <=> Salicin 6-phosphate + 7-Mercaptoheptanoylthreonine

110259. R107105
   Sorbose + Coenzyme B <=> Sorbose 1-phosphate + 7-Mercaptoheptanoylthreonine

110260. R107324
   Geraniol + Coenzyme B <=> Polyprenyl phosphate + 7-Mercaptoheptanoylthreonine

110261. R107655
   Viomycin + Coenzyme B <=> O-Phosphoviomycin + 7-Mercaptoheptanoylthreonine

110262. R107782
   Galactose + Coenzyme B <=> Aldohexose 6-phosphate + 7-Mercaptoheptanoylthreonine

110263. R108204
   Threonate + Coenzyme B <=> 4-Phospho-D-erythronate + 7-Mercaptoheptanoylthreonine

110264. R108338
   Destomysin + Coenzyme B <=> 7''-O-Phosphohygromycin + 7-Mercaptoheptanoylthreonine

110265. R108640
   Nebularine + Coenzyme B <=> Purine mononucleotide + 7-Mercaptoheptanoylthreonine

110266. R108864
   Xanthosine + Coenzyme B <=> Xanthosine 5'-phosphate + 7-Mercaptoheptanoylthreonine

110267. R108939
   Deoxyribose + Coenzyme B <=> 2-Deoxy-D-ribose 5-phosphate + 7-Mercaptoheptanoylthreonine

110268. R109110
   1-Acylglycerol + Coenzyme B <=> 1-Acyl-sn-glycerol 3-phosphate + 7-Mercaptoheptanoylthreonine

110269. R109241
   D-Hamamelose + Coenzyme B <=> D-Hamamelose 2(1)-phosphate + 7-Mercaptoheptanoylthreonine

110270. R109511
   D-Erythrulose + Coenzyme B <=> Erythrulose 1-phosphate + 7-Mercaptoheptanoylthreonine

110271. R109512
   D-Erythrulose + Coenzyme B <=> D-Erythrulose 4-phosphate + 7-Mercaptoheptanoylthreonine

110272. R109899
   Sedoheptulose + Coenzyme B <=> 7-Mercaptoheptanoylthreonine + alpha-D-Sedoheptulopyranose 7-phosphate

110273. R110062
   (5')ppPur-mRNA + Coenzyme B <=> 7-Mercaptoheptanoylthreonine + 5'-Triphospho-[mRNA]

110274. R110301
   2-Acylglycerol + Coenzyme B <=> 2-Acyl-sn-glycerol 3-phosphate + 7-Mercaptoheptanoylthreonine

110275. R110506
   Deoxynucleoside + Coenzyme B <=> Deoxyribonucleotide + 7-Mercaptoheptanoylthreonine

110276. R110787
   O-Alkylglycerone + Coenzyme B <=> O-Alkylglycerone phosphate + 7-Mercaptoheptanoylthreonine

110277. R111152
   N-Acetylmuramate + Coenzyme B <=> 7-Mercaptoheptanoylthreonine + N-Acetylmuramic acid 6-phosphate

110278. R111363
   1-Alkyl-sn-glycerol + Coenzyme B <=> 1-Alkyl-sn-glycero-3-phosphate + 7-Mercaptoheptanoylthreonine

110279. R111604
   Decaprenol phosphate + Coenzyme B <=> di-trans,poly-cis-Decaprenyl diphosphate + 7-Mercaptoheptanoylthreonine

110280. R112047
   N-Glycolyl-D-glucosamine + Coenzyme B <=> N-Glycolyl-D-mannosamine 6-phosphate + 7-Mercaptoheptanoylthreonine

110281. R112128
   Nicotinamide-beta-riboside + Coenzyme B <=> Nicotinamide D-ribonucleotide + 7-Mercaptoheptanoylthreonine

110282. R112213
   Pyrimidine nucleoside + Coenzyme B <=> Pyrimidine 5'-nucleotide + 7-Mercaptoheptanoylthreonine

110283. R112571
   1-Alkyl-2-acylglycerol + Coenzyme B <=> 2-Acyl-1-alkyl-sn-glycero-3-phosphate + 7-Mercaptoheptanoylthreonine

110284. R112757
   2-Carboxy-D-arabinitol + Coenzyme B <=> 2-Carboxy-D-arabinitol 1-phosphate + 7-Mercaptoheptanoylthreonine

110285. R112925
   5'-Phosphodinucleotide + Coenzyme B <=> 7-Mercaptoheptanoylthreonine + Oligonucleotide 5'-diphosphate

110286. R113129
   beta-D-Fructose 2-phosphate + Coenzyme B <=> beta-D-Fructose 2,6-bisphosphate + 7-Mercaptoheptanoylthreonine

110287. R113197
   Glycerophosphoglycerol + Coenzyme B <=> (Glycerophosphate)n + 7-Mercaptoheptanoylthreonine

110288. R113339
   2-Dehydro-D-galactonate + Coenzyme B <=> 6-Phospho-2-dehydro-D-gluconate + 7-Mercaptoheptanoylthreonine

110289. R113338
   2-Dehydro-D-galactonate + 1D-myo-Inositol 1,3,4,6-tetrakisphosphate <=> 6-Phospho-2-dehydro-D-gluconate + 1D-myo-Inositol 1,3,4-trisphosphate

110290. R113341
   2-Dehydro-D-galactonate + 1-Phosphatidyl-D-myo-inositol 4,5-bisphosphate <=> 6-Phospho-2-dehydro-D-gluconate + 1-Phosphatidyl-1D-myo-inositol 3-phosphate

110291. R113342
   2-Dehydro-D-galactonate + 3'-Deoxydihydrostreptomycin 6,3''-bis-phosphate <=> 6-Phospho-2-dehydro-D-gluconate + 3'-Deoxydihydrostreptomycin 6-phosphate

110292. R113343
   2-Dehydro-D-galactonate + 3'-Deoxydihydrostreptomycin 6,3''-bis-phosphate <=> 6-Phospho-2-dehydro-D-gluconate + 3'-Deoxydihydrostreptomycin 3''-phosphate

110293. R113344
   2-Dehydro-D-galactonate + 3'-Deoxydihydrostreptomycin 3''-phosphate <=> 6-Phospho-2-dehydro-D-gluconate + 3'-Deoxydihydrostreptomycin

110294. R113345
   2-Dehydro-D-galactonate + 1D-1-Guanidino-3-amino-1,3-dideoxy-scyllo-inositol 4-phosphate <=> 6-Phospho-2-dehydro-D-gluconate + 1D-1-Guanidino-3-amino-1,3-dideoxy-scyllo-inositol

110295. R113346
   2-Dehydro-D-galactonate + 3'-Phosphoadenylylselenate <=> 6-Phospho-2-dehydro-D-gluconate + Adenylylselenate

110296. R113347
   2-Dehydro-D-galactonate + 3'-CMP <=> Cytidine + 6-Phospho-2-dehydro-D-gluconate

110297. R113348
   2-Dehydro-D-galactonate + Phosphatidylinositol-3,4,5-trisphosphate <=> 6-Phospho-2-dehydro-D-gluconate + 1-Phosphatidyl-D-myo-inositol 4,5-bisphosphate

110298. R113349
   2-Dehydro-D-galactonate + Phosphatidylinositol-3,4,5-trisphosphate <=> 6-Phospho-2-dehydro-D-gluconate + 1-Phosphatidyl-1D-myo-inositol 3,5-bisphosphate

110299. R113350
   2-Dehydro-D-galactonate + Guanosine 3'-phosphate <=> Guanosine + 6-Phospho-2-dehydro-D-gluconate

110300. R113351
   2-Dehydro-D-galactonate + Adenosyl cobinamide phosphate <=> 6-Phospho-2-dehydro-D-gluconate + Adenosyl cobinamide

110301. R113352
   2-Dehydro-D-galactonate + Clindamycin phosphate <=> 6-Phospho-2-dehydro-D-gluconate + Clindamycin

110302. R113353
   2-Dehydro-D-galactonate + N1-Amidinostreptamine 6-phosphate <=> 6-Phospho-2-dehydro-D-gluconate + 1D-1-Guanidino-3-amino-1,3-dideoxy-scyllo-inositol

110303. R113354
   2-Dehydro-D-galactonate + D-glycero-beta-D-manno-Heptose 1,7-bisphosphate <=> 6-Phospho-2-dehydro-D-gluconate + D-glycero-beta-D-manno-Heptose 7-phosphate

110304. R113355
   2-Dehydro-D-galactonate + 1-Phosphatidyl-1D-myo-inositol 3,5-bisphosphate <=> 6-Phospho-2-dehydro-D-gluconate + 1-Phosphatidyl-1D-myo-inositol 3-phosphate

110305. R113356
   2-Dehydro-D-galactonate + L-Threonine O-3-phosphate <=> L-Threonine + 6-Phospho-2-dehydro-D-gluconate

110306. R113357
   2-Dehydro-D-galactonate + Nicotinic acid adenine dinucleotide phosphate <=> Deamino-NAD+ + 6-Phospho-2-dehydro-D-gluconate

110307. R127780
   Orthophosphate + 2-Dehydro-D-galactonate <=> H2O + 6-Phospho-2-dehydro-D-gluconate

110308. R131276
   6-Phospho-2-dehydro-D-gluconate <=> CO2 + D-Arabinose 5-phosphate

110309. R87847
   Thiamine + D-Arabinose 5-phosphate <=> Thiamin monophosphate + L-Arabinose

110310. R89119
   (R)-Mevalonate + D-Arabinose 5-phosphate <=> (R)-5-Phosphomevalonate + L-Arabinose

110311. R95941
   alpha,alpha'-Trehalose 6-phosphate + L-Arabinose <=> alpha,alpha-Trehalose + D-Arabinose 5-phosphate

110312. R95858
   alpha,alpha'-Trehalose 6-phosphate + Geraniol <=> Polyprenyl phosphate + alpha,alpha-Trehalose

110313. R95753
   N-Acyl-D-mannosamine 6-phosphate + Geraniol <=> N-Acyl-D-mannosamine + Polyprenyl phosphate

110314. R94164
   N-Acyl-D-mannosamine + N-Acetyl-O-demethylpuromycin-5'-phosphate <=> N-Acyl-D-mannosamine 6-phosphate + N-Acetyl-O-demethylpuromycin

110315. R91728
   Pyridoxamine + N-Acetyl-O-demethylpuromycin-5'-phosphate <=> Pyridoxamine phosphate + N-Acetyl-O-demethylpuromycin

110316. R95923
   alpha,alpha'-Trehalose 6-phosphate + N-Acetyl-O-demethylpuromycin <=> alpha,alpha-Trehalose + N-Acetyl-O-demethylpuromycin-5'-phosphate

110317. R96890
   Sphinganine + N-Acetyl-O-demethylpuromycin-5'-phosphate <=> Sphinganine 1-phosphate + N-Acetyl-O-demethylpuromycin

110318. R97680
   L-Histidinol + N-Acetyl-O-demethylpuromycin-5'-phosphate <=> L-Histidinol phosphate + N-Acetyl-O-demethylpuromycin

110319. R97838
   L-Rhamnulose + N-Acetyl-O-demethylpuromycin-5'-phosphate <=> L-Fuculose 1-phosphate + N-Acetyl-O-demethylpuromycin

110320. R99381
   Thiamin monophosphate + N-Acetyl-O-demethylpuromycin-5'-phosphate <=> Thiamin diphosphate + N-Acetyl-O-demethylpuromycin

110321. R100305
   D-Arabinose 5-phosphate + N-Acetyl-O-demethylpuromycin <=> N-Acetyl-O-demethylpuromycin-5'-phosphate + L-Arabinose

110322. R100487
   Streptidine 6-phosphate + N-Acetyl-O-demethylpuromycin <=> Streptidine + N-Acetyl-O-demethylpuromycin-5'-phosphate

110323. R100822
   Streptomycin 6-phosphate + N-Acetyl-O-demethylpuromycin <=> Streptomycin + N-Acetyl-O-demethylpuromycin-5'-phosphate

110324. R100785
   Streptomycin 6-phosphate + Nicotinamide-beta-riboside <=> Streptomycin + Nicotinamide D-ribonucleotide

110325. R100798
   Streptomycin 6-phosphate + Deoxynucleoside diphosphate <=> Streptomycin + Deoxynucleoside triphosphate

110326. R100802
   Streptomycin 6-phosphate + 5-Hydroxymethyldeoxycytidylate <=> Streptomycin + 2'-Deoxy-5-hydroxymethylcytidine-5'-diphosphate

110327. R100805
   Streptomycin 6-phosphate + (1-Ribosylimidazole)-4-acetate <=> Streptomycin + 1-(5-Phosphoribosyl)imidazole-4-acetate

110328. R99300
   Thiamin monophosphate + 1-(5-Phosphoribosyl)imidazole-4-acetate <=> Thiamin diphosphate + (1-Ribosylimidazole)-4-acetate

110329. R100289
   D-Arabinose 5-phosphate + (1-Ribosylimidazole)-4-acetate <=> 1-(5-Phosphoribosyl)imidazole-4-acetate + L-Arabinose

110330. R100470
   Streptidine 6-phosphate + (1-Ribosylimidazole)-4-acetate <=> Streptidine + 1-(5-Phosphoribosyl)imidazole-4-acetate

110331. R101949
   Nicotinate D-ribonucleotide + (1-Ribosylimidazole)-4-acetate <=> 1-(5-Phosphoribosyl)imidazole-4-acetate + Nicotinate D-ribonucleoside

110332. R102394
   Phytic acid + 1-(5-Phosphoribosyl)imidazole-4-acetate <=> (1-Ribosylimidazole)-4-acetate + 1-Diphosinositol pentakisphosphate

110333. R102825
   Dihydrostreptomycin 6-phosphate + (1-Ribosylimidazole)-4-acetate <=> Dihydrostreptomycin + 1-(5-Phosphoribosyl)imidazole-4-acetate

110334. R103132
   Guanosine 3',5'-bis(diphosphate) + 1-(5-Phosphoribosyl)imidazole-4-acetate <=> Guanosine 3'-diphosphate 5'-triphosphate + (1-Ribosylimidazole)-4-acetate

110335. R103113
   Guanosine 3',5'-bis(diphosphate) + [Acetyl-CoA carboxylase] phosphate <=> Tropomyosin + Guanosine 3'-diphosphate 5'-triphosphate

110336. R103122
   Guanosine 3',5'-bis(diphosphate) + 3'-Ribonucleotide <=> Nucleoside + Guanosine 3'-diphosphate 5'-triphosphate

110337. R103123
   Guanosine 3',5'-bis(diphosphate) + Reduced FMN|FMNH2| <=> Reduced riboflavin + Guanosine 3'-diphosphate 5'-triphosphate

110338. R103124
   Guanosine 3',5'-bis(diphosphate) + 5-Amino-6-(5'-phospho-D-ribitylamino)uracil <=> Guanosine 3'-diphosphate 5'-triphosphate + 5-Amino-6-(1-D-ribitylamino)uracil

110339. R103125
   Guanosine 3',5'-bis(diphosphate) + Dihydrostreptomycin 6,3''-bis-phosphate <=> Dihydrostreptomycin 6-phosphate + Guanosine 3'-diphosphate 5'-triphosphate

110340. R102805
   Dihydrostreptomycin 6-phosphate + Nicotinamide-beta-riboside <=> Nicotinamide D-ribonucleotide + Dihydrostreptomycin

110341. R100450
   Streptidine 6-phosphate + Nicotinamide-beta-riboside <=> Nicotinamide D-ribonucleotide + Streptidine

110342. R103320
   alpha-D-Glucose 1,6-bisphosphate + Nicotinamide-beta-riboside <=> D-Glucose 6-phosphate + Nicotinamide D-ribonucleotide

110343. R104763
   Dihydrostreptomycin 3'alpha,6-bisphosphate + Nicotinamide-beta-riboside <=> Nicotinamide D-ribonucleotide + Dihydrostreptomycin 3'alpha-phosphate

110344. R104766
   Dihydrostreptomycin 3'alpha,6-bisphosphate + 1-Alkyl-2-acylglycerol <=> Dihydrostreptomycin 3'alpha-phosphate + 2-Acyl-1-alkyl-sn-glycero-3-phosphate

110345. R104771
   Dihydrostreptomycin 3'alpha,6-bisphosphate + 3'-Phosphopolynucleotide <=> 3'-Phosphooligonucleotide + Dihydrostreptomycin 3'alpha-phosphate

110346. R105150
   1D-myo-Inositol 1,3,4,5,6-pentakisphosphate + 3'-Phosphopolynucleotide <=> 3'-Phosphooligonucleotide + 1D-myo-Inositol 1,3,4,6-tetrakisphosphate

110347. R105151
   1D-myo-Inositol 1,3,4,5,6-pentakisphosphate + 3'-Phosphopolynucleotide <=> 3'-Phosphooligonucleotide + 1D-myo-Inositol 3,4,5,6-tetrakisphosphate

110348. R105490
   1-Guanidino-1-deoxy-scyllo-inositol 4-phosphate + 3'-Phosphopolynucleotide <=> 3'-Phosphooligonucleotide + 1-Guanidino-1-deoxy-scyllo-inositol

110349. R106374
   3'-AMP + 3'-Phosphopolynucleotide <=> 3'-Phosphooligonucleotide + Adenosine

110350. R106558
   3'-UMP + 3'-Phosphopolynucleotide <=> 3'-Phosphooligonucleotide + Uridine

110351. R110865
   3'-Ribonucleotide + 3'-Phosphopolynucleotide <=> 3'-Phosphooligonucleotide + Nucleoside

110352. R111706
   L-Fucose 1-phosphate + 3'-Phosphopolynucleotide <=> 3'-Phosphooligonucleotide + L-Rhamnose

110353. R111835
   Uridine 2'-phosphate + 3'-Phosphopolynucleotide <=> 3'-Phosphooligonucleotide + Uridine

110354. R111926
   Cytidine 2'-phosphate + 3'-Phosphopolynucleotide <=> 3'-Phosphooligonucleotide + Cytidine

110355. R112284
   Shikimate 3-phosphate + 3'-Phosphopolynucleotide <=> 3'-Phosphooligonucleotide + Shikimate

110356. R112371
   Streptamine phosphate + 3'-Phosphopolynucleotide <=> 3'-Phosphooligonucleotide + Streptamine

110357. R108839
   Xanthosine + Streptamine phosphate <=> Xanthosine 5'-phosphate + Streptamine

110358. R108846
   Xanthosine + Streptamine 4-phosphate <=> Xanthosine 5'-phosphate + Streptamine

110359. R108914
   Deoxyribose + Streptamine phosphate <=> 2-Deoxy-D-ribose 5-phosphate + Streptamine

110360. R108922
   Deoxyribose + Streptamine 4-phosphate <=> 2-Deoxy-D-ribose 5-phosphate + Streptamine

110361. R109080
   1-Acylglycerol + Streptamine phosphate <=> 1-Acyl-sn-glycerol 3-phosphate + Streptamine

110362. R109087
   1-Acylglycerol + Streptamine 4-phosphate <=> 1-Acyl-sn-glycerol 3-phosphate + Streptamine

110363. R109198
   D-Hamamelose + Streptamine phosphate <=> Streptamine + D-Hamamelose 2(1)-phosphate

110364. R109209
   D-Hamamelose + Streptamine 4-phosphate <=> Streptamine + D-Hamamelose 2(1)-phosphate

110365. R109444
   D-Erythrulose + Streptamine phosphate <=> Streptamine + Erythrulose 1-phosphate

110366. R109445
   D-Erythrulose + Streptamine phosphate <=> Streptamine + D-Erythrulose 4-phosphate

110367. R109459
   D-Erythrulose + Streptamine 4-phosphate <=> Streptamine + Erythrulose 1-phosphate

110368. R109460
   D-Erythrulose + Streptamine 4-phosphate <=> Streptamine + D-Erythrulose 4-phosphate

110369. R109866
   Sedoheptulose + Streptamine phosphate <=> Streptamine + alpha-D-Sedoheptulopyranose 7-phosphate

110370. R109873
   Sedoheptulose + Streptamine 4-phosphate <=> Streptamine + alpha-D-Sedoheptulopyranose 7-phosphate

110371. R110019
   (5')ppPur-mRNA + Streptamine phosphate <=> Streptamine + 5'-Triphospho-[mRNA]

110372. R110030
   (5')ppPur-mRNA + Streptamine 4-phosphate <=> Streptamine + 5'-Triphospho-[mRNA]

110373. R110250
   2-Acylglycerol + Streptamine phosphate <=> Streptamine + 2-Acyl-sn-glycerol 3-phosphate

110374. R110260
   2-Acylglycerol + Streptamine 4-phosphate <=> Streptamine + 2-Acyl-sn-glycerol 3-phosphate

110375. R110480
   Deoxynucleoside + Streptamine phosphate <=> Deoxyribonucleotide + Streptamine

110376. R110487
   Deoxynucleoside + Streptamine 4-phosphate <=> Deoxyribonucleotide + Streptamine

110377. R110756
   O-Alkylglycerone + Streptamine phosphate <=> Streptamine + O-Alkylglycerone phosphate

110378. R110763
   O-Alkylglycerone + Streptamine 4-phosphate <=> Streptamine + O-Alkylglycerone phosphate

110379. R111121
   N-Acetylmuramate + Streptamine phosphate <=> Streptamine + N-Acetylmuramic acid 6-phosphate

110380. R111108
   N-Acetylmuramate + Dihydrostreptomycin 6,3''-bis-phosphate <=> Dihydrostreptomycin 3''-phosphate + N-Acetylmuramic acid 6-phosphate

110381. R111109
   N-Acetylmuramate + N-Acetyl-D-glucosamine 1,6-bisphosphate <=> N-Acetyl-D-glucosamine 6-phosphate + N-Acetylmuramic acid 6-phosphate

110382. R111110
   N-Acetylmuramate + N-Acetyl-D-glucosamine 1,6-bisphosphate <=> N-Acetyl-D-glucosamine 1-phosphate + N-Acetylmuramic acid 6-phosphate

110383. R111111
   N-Acetylmuramate + L-Fucose 1-phosphate <=> L-Rhamnose + N-Acetylmuramic acid 6-phosphate

110384. R111112
   N-Acetylmuramate + Uridine 2'-phosphate <=> Uridine + N-Acetylmuramic acid 6-phosphate

110385. R111113
   N-Acetylmuramate + 1-(5-Phosphoribosyl)imidazole-4-acetate <=> (1-Ribosylimidazole)-4-acetate + N-Acetylmuramic acid 6-phosphate

110386. R111114
   N-Acetylmuramate + ADPribose 2'-phosphate <=> ADP-ribose + N-Acetylmuramic acid 6-phosphate

110387. R111115
   N-Acetylmuramate + N-Glycolyl-D-mannosamine 6-phosphate <=> N-Glycolyl-D-glucosamine + N-Acetylmuramic acid 6-phosphate

110388. R111116
   N-Acetylmuramate + Cytidine 2'-phosphate <=> Cytidine + N-Acetylmuramic acid 6-phosphate

110389. R111117
   N-Acetylmuramate + 1-Phospho-alpha-D-galacturonate <=> D-Glucuronate + N-Acetylmuramic acid 6-phosphate

110390. R111120
   N-Acetylmuramate + Shikimate 3-phosphate <=> Shikimate + N-Acetylmuramic acid 6-phosphate

110391. R111122
   N-Acetylmuramate + (6S)-6beta-Hydroxy-1,4,5,6-tetrahydronicotinamide-adenine dinucleotide phosphate <=> (6S)-6beta-Hydroxy-1,4,5,6-tetrahydronicotinamide-adenine dinucleotide + N-Acetylmuramic acid 6-phosphate

110392. R111123
   N-Acetylmuramate + 2,3,2'3'-Tetrakis(3-hydroxytetradecanoyl)-D-glucosaminyl-1,6-beta-D-glucosamine 1,4'-bisphosphate <=> Lipid A disaccharide + N-Acetylmuramic acid 6-phosphate

110393. R111124
   N-Acetylmuramate + Kanamycin A 3'-phosphate <=> Kanamycin A + N-Acetylmuramic acid 6-phosphate

110394. R111125
   N-Acetylmuramate + 3-Phospho-D-erythronate <=> Threonate + N-Acetylmuramic acid 6-phosphate

110395. R111126
   N-Acetylmuramate + 5-Phosphonooxy-L-lysine <=> N-Acetylmuramic acid 6-phosphate + L-Hydroxylysine

110396. R111127
   N-Acetylmuramate + Nucleoside 2'-phosphate <=> Nucleoside + N-Acetylmuramic acid 6-phosphate

110397. R111128
   N-Acetylmuramate + Streptamine 4-phosphate <=> Streptamine + N-Acetylmuramic acid 6-phosphate

110398. R111129
   N-Acetylmuramate + 3'-Phosphopolynucleotide <=> tRNA + N-Acetylmuramic acid 6-phosphate

110399. R111130
   N-Acetylmuramate + Deoxy-5-methylcytidylate <=> 5-Methyl-2'-deoxycytidine + N-Acetylmuramic acid 6-phosphate

110400. R111131
   N-Acetylmuramate + Pyrimidine 5'-nucleotide <=> Pyrimidine nucleoside + N-Acetylmuramic acid 6-phosphate

110401. R111132
   N-Acetylmuramate + 2'-Phosphoadenylylsulfate <=> Adenylyl sulfate + N-Acetylmuramic acid 6-phosphate

110402. R111133
   N-Acetylmuramate + 3-(ADP)-2-phosphoglycerate <=> 3-(ADP)-glycerate + N-Acetylmuramic acid 6-phosphate

110403. R111134
   N-Acetylmuramate + Streptomycin 3''-phosphate <=> Streptomycin + N-Acetylmuramic acid 6-phosphate

110404. R111135
   N-Acetylmuramate + alpha-D-Xylose 1-phosphate <=> D-Xylose + N-Acetylmuramic acid 6-phosphate

110405. R111136
   N-Acetylmuramate + D-Galactosamine 1-phosphate <=> D-Glucosamine + N-Acetylmuramic acid 6-phosphate

110406. R111137
   N-Acetylmuramate + Oleandomycin 2'-O-phosphate <=> Oleandomycin + N-Acetylmuramic acid 6-phosphate

110407. R111138
   N-Acetylmuramate + alpha-D-Glucose 3-phosphate <=> D-Glucose + N-Acetylmuramic acid 6-phosphate

110408. R111139
   N-Acetylmuramate + 2-Deoxystreptamine phospahte <=> 2-Deoxystreptamine + N-Acetylmuramic acid 6-phosphate

110409. R111140
   N-Acetylmuramate + Adenosine 2',5'-bisphosphate <=> AMP + N-Acetylmuramic acid 6-phosphate

110410. R111141
   N-Acetylmuramate + 5-Fluorodeoxyuridine monophosphate <=> 5-Fluorodeoxyuridine + N-Acetylmuramic acid 6-phosphate

110411. R111142
   N-Acetylmuramate + N-Acetyl-D-glucosamine 1-phosphate <=> N-Acetyl-D-glucosamine + N-Acetylmuramic acid 6-phosphate

110412. R111143
   N-Acetylmuramate + 1-Alkyl-sn-glycero-3-phosphate <=> 1-Alkyl-sn-glycerol + N-Acetylmuramic acid 6-phosphate

110413. R111144
   N-Acetylmuramate + 2-Deoxystreptamine 4-phosphate <=> 2-Deoxystreptamine + N-Acetylmuramic acid 6-phosphate

110414. R111145
   N-Acetylmuramate + 7-Methylguanosine 5'-phosphate <=> N-Acetylmuramic acid 6-phosphate + N7-Methylguanosine

110415. R111146
   N-Acetylmuramate + S-Methyl-5-thio-D-ribose 1-phosphate <=> 5-Methylthio-D-ribose + N-Acetylmuramic acid 6-phosphate

110416. R111147
   N-Acetylmuramate + Dihydrostreptomycin 3''-phosphate <=> Dihydrostreptomycin + N-Acetylmuramic acid 6-phosphate

110417. R111148
   N-Acetylmuramate + S-Methyl-3-phospho-1-thio-D-glycerate <=> S-Methyl-1-thio-D-glycerate + N-Acetylmuramic acid 6-phosphate

110418. R111151
   N-Acetylmuramate + Dihydroneopterin phosphate <=> 2-Amino-4-hydroxy-6-(D-erythro-1,2,3-trihydroxypropyl)-7,8-dihydropteridine + N-Acetylmuramic acid 6-phosphate

110419. R111154
   N-Acetylmuramate + 1-Phosphatidyl-D-myo-inositol 4,5-bisphosphate <=> 1-Phosphatidyl-1D-myo-inositol 3-phosphate + N-Acetylmuramic acid 6-phosphate

110420. R111155
   N-Acetylmuramate + 2-(alpha-D-Galactosyl)-sn-glycerol 3-phosphate <=> 2-(beta-D-Glucosyl)-sn-glycerol + N-Acetylmuramic acid 6-phosphate

110421. R111156
   N-Acetylmuramate + 3'-Deoxydihydrostreptomycin 6,3''-bis-phosphate <=> 3'-Deoxydihydrostreptomycin 6-phosphate + N-Acetylmuramic acid 6-phosphate

110422. R104198
   3'-Deoxydihydrostreptomycin 6-phosphate + Cytidine 2'-phosphate <=> Cytidine + 3'-Deoxydihydrostreptomycin 3'alpha,6-bisphosphate

110423. R104203
   3'-Deoxydihydrostreptomycin 6-phosphate + Shikimate 3-phosphate <=> Shikimate + 3'-Deoxydihydrostreptomycin 3'alpha,6-bisphosphate

110424. R104205
   3'-Deoxydihydrostreptomycin 6-phosphate + (6S)-6beta-Hydroxy-1,4,5,6-tetrahydronicotinamide-adenine dinucleotide phosphate <=> 3'-Deoxydihydrostreptomycin 3'alpha,6-bisphosphate + (6S)-6beta-Hydroxy-1,4,5,6-tetrahydronicotinamide-adenine dinucleotide

110425. R104206
   3'-Deoxydihydrostreptomycin 6-phosphate + 2,3,2'3'-Tetrakis(3-hydroxytetradecanoyl)-D-glucosaminyl-1,6-beta-D-glucosamine 1,4'-bisphosphate <=> 3'-Deoxydihydrostreptomycin 3'alpha,6-bisphosphate + Lipid A disaccharide

110426. R104214
   3'-Deoxydihydrostreptomycin 6-phosphate + Nucleoside 2'-phosphate <=> Nucleoside + 3'-Deoxydihydrostreptomycin 3'alpha,6-bisphosphate

110427. R104216
   3'-Deoxydihydrostreptomycin 6-phosphate + 3'-Phosphopolynucleotide <=> tRNA + 3'-Deoxydihydrostreptomycin 3'alpha,6-bisphosphate

110428. R104223
   3'-Deoxydihydrostreptomycin 6-phosphate + Streptomycin 3''-phosphate <=> Streptomycin + 3'-Deoxydihydrostreptomycin 3'alpha,6-bisphosphate

110429. R104226
   3'-Deoxydihydrostreptomycin 6-phosphate + Oleandomycin 2'-O-phosphate <=> Oleandomycin + 3'-Deoxydihydrostreptomycin 3'alpha,6-bisphosphate

110430. R103168
   Guanosine 3',5'-bis(diphosphate) + Oleandomycin 2'-O-phosphate <=> Oleandomycin + Guanosine 3'-diphosphate 5'-triphosphate

110431. R104636
   4-Amino-5-hydroxymethyl-2-methylpyrimidine + Oleandomycin 2'-O-phosphate <=> Oleandomycin + 4-Amino-2-methyl-5-phosphomethylpyrimidine

110432. R105757
   XDP + Oleandomycin 2'-O-phosphate <=> XTP + Oleandomycin

110433. R106099
   dUDP + Oleandomycin 2'-O-phosphate <=> dUTP + Oleandomycin

110434. R106466
   3'-AMP + Oleandomycin 2'-O-phosphate <=> Adenosine 3',5'-bisphosphate + Oleandomycin

110435. R106703
   Phytol + Oleandomycin 2'-O-phosphate <=> Oleandomycin + Phytyl phosphate

110436. R106879
   Salicin + Oleandomycin 2'-O-phosphate <=> Oleandomycin + Salicin 6-phosphate

110437. R107078
   Sorbose + Oleandomycin 2'-O-phosphate <=> Oleandomycin + Sorbose 1-phosphate

110438. R107302
   Geraniol + Oleandomycin 2'-O-phosphate <=> Polyprenyl phosphate + Oleandomycin

110439. R107635
   Viomycin + Oleandomycin 2'-O-phosphate <=> Oleandomycin + O-Phosphoviomycin

110440. R107766
   Galactose + Oleandomycin 2'-O-phosphate <=> Oleandomycin + Aldohexose 6-phosphate

110441. R108188
   Threonate + Oleandomycin 2'-O-phosphate <=> Oleandomycin + 4-Phospho-D-erythronate

110442. R108322
   Destomysin + Oleandomycin 2'-O-phosphate <=> Oleandomycin + 7''-O-Phosphohygromycin

110443. R108624
   Nebularine + Oleandomycin 2'-O-phosphate <=> Oleandomycin + Purine mononucleotide

110444. R108853
   Xanthosine + Oleandomycin 2'-O-phosphate <=> Xanthosine 5'-phosphate + Oleandomycin

110445. R108929
   Deoxyribose + Oleandomycin 2'-O-phosphate <=> 2-Deoxy-D-ribose 5-phosphate + Oleandomycin

110446. R109094
   1-Acylglycerol + Oleandomycin 2'-O-phosphate <=> 1-Acyl-sn-glycerol 3-phosphate + Oleandomycin

110447. R109221
   D-Hamamelose + Oleandomycin 2'-O-phosphate <=> Oleandomycin + D-Hamamelose 2(1)-phosphate

110448. R109479
   D-Erythrulose + Oleandomycin 2'-O-phosphate <=> Oleandomycin + Erythrulose 1-phosphate

110449. R109480
   D-Erythrulose + Oleandomycin 2'-O-phosphate <=> Oleandomycin + D-Erythrulose 4-phosphate

110450. R109883
   Sedoheptulose + Oleandomycin 2'-O-phosphate <=> Oleandomycin + alpha-D-Sedoheptulopyranose 7-phosphate

110451. R110042
   (5')ppPur-mRNA + Oleandomycin 2'-O-phosphate <=> Oleandomycin + 5'-Triphospho-[mRNA]

110452. R110271
   2-Acylglycerol + Oleandomycin 2'-O-phosphate <=> Oleandomycin + 2-Acyl-sn-glycerol 3-phosphate

110453. R110494
   Deoxynucleoside + Oleandomycin 2'-O-phosphate <=> Deoxyribonucleotide + Oleandomycin

110454. R110772
   O-Alkylglycerone + Oleandomycin 2'-O-phosphate <=> Oleandomycin + O-Alkylglycerone phosphate

110455. R111348
   1-Alkyl-sn-glycerol + Oleandomycin 2'-O-phosphate <=> Oleandomycin + 1-Alkyl-sn-glycero-3-phosphate

110456. R111581
   Decaprenol phosphate + Oleandomycin 2'-O-phosphate <=> Oleandomycin + di-trans,poly-cis-Decaprenyl diphosphate

110457. R112033
   N-Glycolyl-D-glucosamine + Oleandomycin 2'-O-phosphate <=> Oleandomycin + N-Glycolyl-D-mannosamine 6-phosphate

110458. R112118
   Nicotinamide-beta-riboside + Oleandomycin 2'-O-phosphate <=> Nicotinamide D-ribonucleotide + Oleandomycin

110459. R112199
   Pyrimidine nucleoside + Oleandomycin 2'-O-phosphate <=> Oleandomycin + Pyrimidine 5'-nucleotide

110460. R112544
   1-Alkyl-2-acylglycerol + Oleandomycin 2'-O-phosphate <=> Oleandomycin + 2-Acyl-1-alkyl-sn-glycero-3-phosphate

110461. R112737
   2-Carboxy-D-arabinitol + Oleandomycin 2'-O-phosphate <=> Oleandomycin + 2-Carboxy-D-arabinitol 1-phosphate

110462. R112905
   5'-Phosphodinucleotide + Oleandomycin 2'-O-phosphate <=> Oleandomycin + Oligonucleotide 5'-diphosphate

110463. R111461
   Ceramide 1-phosphate + 5'-Phosphodinucleotide <=> N-Acylsphingosine + Oligonucleotide 5'-diphosphate

110464. R111696
   L-Fucose 1-phosphate + 5'-Phosphodinucleotide <=> L-Rhamnose + Oligonucleotide 5'-diphosphate

110465. R111775
   Maltose 6'-phosphate + 5'-Phosphodinucleotide <=> Cellobiose + Oligonucleotide 5'-diphosphate

110466. R111825
   Uridine 2'-phosphate + 5'-Phosphodinucleotide <=> Uridine + Oligonucleotide 5'-diphosphate

110467. R111916
   Cytidine 2'-phosphate + 5'-Phosphodinucleotide <=> Cytidine + Oligonucleotide 5'-diphosphate

110468. R112277
   Shikimate 3-phosphate + 5'-Phosphodinucleotide <=> Shikimate + Oligonucleotide 5'-diphosphate

110469. R112364
   Streptamine phosphate + 5'-Phosphodinucleotide <=> Streptamine + Oligonucleotide 5'-diphosphate

110470. R112814
   3-Phosphonooxypyruvate + 5'-Phosphodinucleotide <=> Hydroxypyruvate + Oligonucleotide 5'-diphosphate

110471. R112840
   5'-Phosphodinucleotide + 3-Dehydro-L-gulonate 6-phosphate <=> 3-Dehydro-L-gulonate + Oligonucleotide 5'-diphosphate

110472. R112842
   5'-Phosphodinucleotide + L-Ascorbate 6-phosphate <=> Ascorbate + Oligonucleotide 5'-diphosphate

110473. R112843
   5'-Phosphodinucleotide + (9S,10S)-10-Hydroxy-9-(phosphonooxy)octadecanoate <=> (9R,10R)-Dihydroxyoctadecanoic acid + Oligonucleotide 5'-diphosphate

110474. R112844
   5'-Phosphodinucleotide + Sucrose 6-phosphate <=> Sucrose + Oligonucleotide 5'-diphosphate

110475. R112846
   5'-Phosphodinucleotide + O-Phosphoseryl-tRNA(Sec) <=> L-Seryl-tRNA(Ser) + Oligonucleotide 5'-diphosphate

110476. R112850
   5'-Phosphodinucleotide + N-Acetylmuramic acid 6-phosphate <=> N-Acetylmuramate + Oligonucleotide 5'-diphosphate

110477. R112851
   5'-Phosphodinucleotide + 2-O-(6-Phospho-alpha-mannosyl)-D-glycerate <=> 2(alpha-D-Mannosyl)-D-glycerate + Oligonucleotide 5'-diphosphate

110478. R112852
   5'-Phosphodinucleotide + Bluensidine 6-phosphate <=> Oligonucleotide 5'-diphosphate + Bluensidine

110479. R112853
   5'-Phosphodinucleotide + 5''-Phosphoribostamycin <=> Ribostamycin + Oligonucleotide 5'-diphosphate

110480. R112854
   5'-Phosphodinucleotide + 4-O-Phosphohygromycin B <=> Destomysin + Oligonucleotide 5'-diphosphate

110481. R112855
   5'-Phosphodinucleotide + 4-O-Phospho-alpha-Kdo-(2->6)-lipid IVA <=> 3-Deoxy-D-manno-octulosonyl-lipid IV(A) + Oligonucleotide 5'-diphosphate

110482. R112856
   5'-Phosphodinucleotide + 2,3-Bis-(O-phytanyl)-sn-glycerol 1-phosphate <=> 2,3-Di-O-phytanyl-sn-glycerol + Oligonucleotide 5'-diphosphate

110483. R112475
   1-Alkyl-2-acylglycerol + 2,3-Bis-(O-phytanyl)-sn-glycerol 1-phosphate <=> 2-Acyl-1-alkyl-sn-glycero-3-phosphate + 2,3-Di-O-phytanyl-sn-glycerol

110484. R112687
   2-Carboxy-D-arabinitol + 2,3-Bis-(O-phytanyl)-sn-glycerol 1-phosphate <=> 2-Carboxy-D-arabinitol 1-phosphate + 2,3-Di-O-phytanyl-sn-glycerol

110485. R112969
   ADPribose 2'-phosphate + 2,3-Di-O-phytanyl-sn-glycerol <=> ADP-ribose + 2,3-Bis-(O-phytanyl)-sn-glycerol 1-phosphate

110486. R113218
   Kanamycin A 3'-phosphate + 2,3-Di-O-phytanyl-sn-glycerol <=> Kanamycin A + 2,3-Bis-(O-phytanyl)-sn-glycerol 1-phosphate

110487. R111335
   1-Alkyl-sn-glycerol + Kanamycin A 3'-phosphate <=> Kanamycin A + 1-Alkyl-sn-glycero-3-phosphate

110488. R111561
   Decaprenol phosphate + Kanamycin A 3'-phosphate <=> Kanamycin A + di-trans,poly-cis-Decaprenyl diphosphate

110489. R112020
   N-Glycolyl-D-glucosamine + Kanamycin A 3'-phosphate <=> Kanamycin A + N-Glycolyl-D-mannosamine 6-phosphate

110490. R112107
   Nicotinamide-beta-riboside + Kanamycin A 3'-phosphate <=> Nicotinamide D-ribonucleotide + Kanamycin A

110491. R112187
   Pyrimidine nucleoside + Kanamycin A 3'-phosphate <=> Kanamycin A + Pyrimidine 5'-nucleotide

110492. R112529
   1-Alkyl-2-acylglycerol + Kanamycin A 3'-phosphate <=> Kanamycin A + 2-Acyl-1-alkyl-sn-glycero-3-phosphate

110493. R112718
   2-Carboxy-D-arabinitol + Kanamycin A 3'-phosphate <=> Kanamycin A + 2-Carboxy-D-arabinitol 1-phosphate

110494. R112886
   5'-Phosphodinucleotide + Kanamycin A 3'-phosphate <=> Kanamycin A + Oligonucleotide 5'-diphosphate

110495. R112857
   5'-Phosphodinucleotide + 1-O-(2-Acetamido-2-deoxy-alpha-D-glucopyranosyl)-1D-myo-inositol 3-phosphate <=> Oligonucleotide 5'-diphosphate + 1-O-[2-(Acetylamino)-2-deoxy-alpha-D-glucopyranosyl]-D-myo-Inositol

110496. R112858
   5'-Phosphodinucleotide + 3-Dehydro-D-glucose 6-phosphate <=> 3-Keto-beta-D-galactose + Oligonucleotide 5'-diphosphate

110497. R112859
   5'-Phosphodinucleotide + Phospho-anandamide <=> Anandamide + Oligonucleotide 5'-diphosphate